One subsystem of MAGs_co_1157 (ParkinsonLab/ChickenGIT_modeling), a genome-scale metabolic model of an organism or community that the file does not name: 7 reactions and 2 genes.

1. ATP phosphohydrolase (disaccharide-importing), EC 3.6.3.18, 7.5.2.2
   H2O [cytosol] + ATP [cytosol] + LACT [extracellular space] → Phosphate [cytosol] + H+ [cytosol] + ADP [cytosol] + LACT [cytosol]
   Genes: MAGs_co_1157_fna1_136124_137179

2. ATP phosphohydrolase (disaccharide-importing), EC 3.6.3.18, 7.5.2.2
   H2O [cytosol] + ATP [cytosol] + Amylotriose [extracellular space] → Phosphate [cytosol] + H+ [cytosol] + ADP [cytosol] + Amylotriose [cytosol]
   Genes: MAGs_co_1157_fna1_136124_137179

3. ATP phosphohydrolase (disaccharide-importing), EC 3.6.3.18, 7.5.2.2
   H2O [cytosol] + ATP [cytosol] + Maltoheptaose [extracellular space] → Phosphate [cytosol] + H+ [cytosol] + ADP [cytosol] + Maltoheptaose [cytosol]
   Genes: MAGs_co_1157_fna1_136124_137179

4. ATP phosphohydrolase (disaccharide-importing), EC 3.6.3.18
   H2O [cytosol] + ATP [cytosol] + TRHL [extracellular space] → Phosphate [cytosol] + H+ [cytosol] + ADP [cytosol] + TRHL [cytosol]
   Genes: MAGs_co_1157_fna1_136109_137176

5. ATP phosphohydrolase (disaccharide-importing), EC 3.6.3.18, 7.5.2.2
   H2O [cytosol] + ATP [cytosol] + Stachyose [extracellular space] → Phosphate [cytosol] + H+ [cytosol] + ADP [cytosol] + Stachyose [cytosol]
   Genes: MAGs_co_1157_fna1_136124_137179

6. ATP phosphohydrolase (lbeta-lactose importing), EC 3.6.3.18, 7.5.2.2
   H2O [cytosol] + ATP [cytosol] + beta-Lactose [extracellular space] → Phosphate [cytosol] + H+ [cytosol] + ADP [cytosol] + beta-Lactose [cytosol]
   Genes: MAGs_co_1157_fna1_136124_137179

7. Lacto-N-biose ABC transporter, EC 3.6.3.18, 7.5.2.2
   H2O [cytosol] + ATP [cytosol] + Lacto-N-biose [extracellular space] → Phosphate [cytosol] + H+ [cytosol] + ADP [cytosol] + Lacto-N-biose [cytosol]
   Genes: MAGs_co_1157_fna1_136124_137179

Subsystem: LNT-DEGRADATION